# Biosynthesis of secondary metabolites - Solidesulfovibrio magneticus (part 2 of 2)
KEGG pathway dma01110
Organism: Solidesulfovibrio magneticus (Prokaryotes > Bacteria > Thermodesulfobacteriota > Solidesulfovibrio)
Genes are placed on KEGG's reference pathway by orthology. The organism may not use every step.

Further reactions
- L-Arogenate <=> L-Phenylalanine. L-Arogenate <=> L-Phenylalanine + H2O + CO2 (R00691, EC 4.2.1.51). Catalysed by chorismate mutase / prephenate dehydratase: pheA.
- trans,trans-Farnesyl diphosphate <=> di-trans,poly-cis-Undecaprenyl diphosphate. trans,trans-Farnesyl diphosphate + 8 Isopentenyl diphosphate <=> di-trans,poly-cis-Undecaprenyl diphosphate + 8 Diphosphate (R06447, EC 2.5.1.31). Catalysed by undecaprenyl diphosphate synthase: uppS (DMR_37900).
- trans,trans-Farnesyl diphosphate <=> all-trans-Octaprenyl diphosphate. trans,trans-Farnesyl diphosphate + 5 Isopentenyl diphosphate <=> all-trans-Octaprenyl diphosphate + 5 Diphosphate (R09248, EC 2.5.1.90). Catalysed by octaprenyl-diphosphate synthase: IspB (DMR_35820).
- Acyl-carrier protein + Malonyl-CoA <=> Malonyl-[acyl-carrier protein]. Malonyl-CoA + Acyl-carrier protein <=> CoA + Malonyl-[acyl-carrier protein] (R01626, EC 2.3.1.39). Catalysed by [acyl-carrier-protein] S-malonyltransferase: fabD (DMR_23290).
- Acetyl-CoA <=> Malonyl-CoA. ATP + Acetyl-CoA + HCO3- <=> ADP + Orthophosphate + Malonyl-CoA (R00742, EC 6.4.1.2). Catalysed by acetyl-CoA carboxylase carboxyl transferase subunit alpha: DMR_12710.
- Acetate <=> Acetyl-CoA. ATP + Acetate + CoA <=> AMP + Diphosphate + Acetyl-CoA (R00235, EC 6.2.1.1). Catalysed by acetyl-CoA synthetase: acs (DMR_06660), acsA (DMR_17770), acs (DMR_19670).
- Malonyl-CoA <=> Dodecanoyl-[acyl-carrier protein]. Malonyl-CoA + Acetyl-CoA <=> Dodecanoyl-[acyl-carrier protein] (R11671). Catalysed by 3-oxoacyl-[acyl-carrier protein] reductase: DMR_22790, fabG (DMR_39960); enoyl-[acyl-carrier protein] reductase I: fabI (DMR_26340); [acyl-carrier-protein] S-malonyltransferase: fabD.
- L-Aspartate <=> Oxaloacetate. L-Aspartate + 2-Oxoglutarate <=> Oxaloacetate + L-Glutamate (R00355, EC 2.6.1.1). Catalysed by aspartate aminotransferase: DMR_45930; aspartate aminotransferase: DMR_34740.
- Oxaloacetate <=> Phosphoenolpyruvate. ATP + Oxaloacetate <=> ADP + Phosphoenolpyruvate + CO2 (R00341, EC 4.1.1.49). Catalysed by phosphoenolpyruvate carboxykinase (ATP): DMR_26700.
- Phosphoenolpyruvate + Glycerone <=> Pyruvate + Glycerone phosphate (R01012, EC 2.7.1.121). Catalysed by phosphoenolpyruvate---glycerone phosphotransferase subunit DhaK: dhaK (DMR_35590).
- Pyruvate <=> Phosphoenolpyruvate. ATP + Pyruvate + H2O <=> AMP + Phosphoenolpyruvate + Orthophosphate (R00199, EC 2.7.9.2). Catalysed by pyruvate, water dikinase: DMR_28090, DMR_35020, DMR_37260, DMR_38720, DMR_42440.
- Pyruvate <=> Phosphoenolpyruvate. ATP + Pyruvate <=> ADP + Phosphoenolpyruvate (R00200, EC 2.7.1.40). Catalysed by pyruvate kinase: pyk (DMR_05180).
- Pyruvate <=> Acetyl-CoA. Pyruvate + CoA + NAD+ <=> Acetyl-CoA + CO2 + NADH + H+ (R00209, EC 1.2.1.104). Catalysed by dihydrolipoyl dehydrogenase: DMR_31800.
- Pyruvate <=> Acetyl-CoA. 2 Reduced ferredoxin + Acetyl-CoA + CO2 + 2 H+ <=> 2 Oxidized ferredoxin + Pyruvate + CoA (R01196, EC 1.2.7.1, 1.2.7.11). Catalysed by 2-oxoglutarate/2-oxoacid ferredoxin oxidoreductase subunit alpha: vorB (DMR_07380), korA (DMR_18770); 2-oxoglutarate/2-oxoacid ferredoxin oxidoreductase subunit beta: DMR_07370, korB (DMR_18780); pyruvate-ferredoxin/flavodoxin oxidoreductase: nifJ (DMR_20070).
- 4-Coumarate <=> 4-Hydroxystyrene. 4-Coumarate <=> 4-Hydroxystyrene + CO2 (R02952, EC 4.1.1.102). Catalysed by flavin prenyltransferase: ubiX.
- (S)-4-Hydroxymandelate <=> 4-Hydroxyphenylglyoxylate. (S)-4-Hydroxymandelate + Oxygen <=> 4-Hydroxyphenylglyoxylate + Hydrogen peroxide (R06633, EC 1.1.3.46). Catalysed by 4-hydroxymandelate oxidase: DMR_21260.
- L-Tyrosine <=> 3-(4-Hydroxyphenyl)pyruvate. L-Tyrosine + 2-Oxoglutarate <=> 3-(4-Hydroxyphenyl)pyruvate + L-Glutamate (R00734, EC 2.6.1.1, 2.6.1.9). Catalysed by aspartate aminotransferase: DMR_45930; histidinol-phosphate aminotransferase: DMR_19340, hisC; aspartate aminotransferase: DMR_34740.
- Dimethylallyl diphosphate <=> tRNA containing 6-isopentenyladenosine. Dimethylallyl diphosphate + tRNA adenine <=> Diphosphate + tRNA containing 6-isopentenyladenosine (R01122, EC 2.5.1.75). Catalysed by tRNA dimethylallyltransferase: miaA (DMR_21730).
- Dimethylallyl diphosphate <=> 1-Hydroxy-2-methyl-2-butenyl 4-diphosphate. Dimethylallyl diphosphate + 2 Oxidized ferredoxin + H2O <=> 1-Hydroxy-2-methyl-2-butenyl 4-diphosphate + 2 Reduced ferredoxin + 2 H+ (R08210, EC 1.17.7.4). Catalysed by 4-hydroxy-3-methylbut-2-en-1-yl diphosphate reductase: ispH.
- Chorismate <=> 3-[(1-Carboxyvinyl)oxy]benzoate. Chorismate <=> 3-[(1-Carboxyvinyl)oxy]benzoate + H2O (R10666, EC 4.2.1.151). Catalysed by chorismate dehydratase: DMR_16380.
- 3-[(1-Carboxyvinyl)oxy]benzoate <=> 6-Amino-6-deoxyfutalosine. S-Adenosyl-L-methionine + 3-[(1-Carboxyvinyl)oxy]benzoate + H2O <=> 6-Amino-6-deoxyfutalosine + L-Methionine + HCO3- (R10667, EC 2.5.1.120). Catalysed by aminodeoxyfutalosine synthase: DMR_08720.
- Dehypoxanthine futalosine <=> Cyclic dehypoxanthine futalosine. Dehypoxanthine futalosine + S-Adenosyl-L-methionine <=> Cyclic dehypoxanthine futalosine + 5'-Deoxyadenosine + L-Methionine (R08588, EC 1.21.98.1). Catalysed by cyclic dehypoxanthinyl futalosine synthase: DMR_21460.
- Cyclic dehypoxanthine futalosine <=> 1,4-Dihydroxy-6-naphthoate. Cyclic dehypoxanthine futalosine <=> 1,4-Dihydroxy-6-naphthoate + Glycerone (R08589, EC 4.1.99.29). Catalysed by 5,8-dihydroxy-2-naphthoate synthase: DMR_35810.
- Menaquinone <=> Menaquinol. Menaquinone + H+ + NADH <=> Menaquinol + NAD+ (R02964, EC 1.6.5.2). Catalysed by NAD(P)H dehydrogenase (quinone): DMR_26420; NAD(P)H dehydrogenase (quinone): wrbA (DMR_02110); NAD(P)H dehydrogenase (quinone): DMR_40020.
- 6-Amino-6-deoxyfutalosine <=> Futalosine. 6-Amino-6-deoxyfutalosine + H2O <=> Futalosine + Ammonia (R10695, EC 3.5.4.40). Catalysed by aminodeoxyfutalosine deaminase: DMR_02310.
- Futalosine <=> Dehypoxanthine futalosine. Futalosine + H2O <=> Dehypoxanthine futalosine + Hypoxanthine (R08587, EC 3.2.2.26). Catalysed by futalosine hydrolase: DMR_35800.
- Phylloquinol <=> Phylloquinone. Phylloquinone + NADH + H+ <=> Phylloquinol + NAD+ (R03816, EC 1.6.5.2). Catalysed by NAD(P)H dehydrogenase (quinone): DMR_26420; NAD(P)H dehydrogenase (quinone): wrbA; NAD(P)H dehydrogenase (quinone): DMR_40020.
- (S)-2-Acetolactate <=> (R)-Acetoin. (S)-2-Acetolactate <=> (R)-Acetoin + CO2 (R02948, EC 4.1.1.5). Catalysed by acetolactate decarboxylase: aldS (DMR_13550).
- 2-Oxoglutarate <=> Succinyl-CoA. 2 Reduced ferredoxin + Succinyl-CoA + CO2 + 2 H+ <=> 2 Oxidized ferredoxin + 2-Oxoglutarate + CoA (R01197, EC 1.2.7.11, 1.2.7.3). Catalysed by 2-oxoglutarate/2-oxoacid ferredoxin oxidoreductase subunit alpha: vorB, korA; 2-oxoglutarate/2-oxoacid ferredoxin oxidoreductase subunit beta: DMR_07370, korB; 2-oxoglutarate ferredoxin oxidoreductase subunit delta: vorC (DMR_07390), DMR_18760; 2-oxoglutarate ferredoxin oxidoreductase subunit gamma: DMR_07360, korC (DMR_18790).
- 2-Oxoglutarate <=> Succinyl-CoA. 2-Oxoglutarate + CoA + NAD+ <=> Succinyl-CoA + CO2 + NADH + H+ (R08549, EC 1.2.1.105). Catalysed by dihydrolipoyl dehydrogenase: DMR_31800.
- L-Glutamate <=> 2-Oxoglutarate. 2 L-Glutamate + NADP+ <=> L-Glutamine + 2-Oxoglutarate + NADPH + H+ (R00114, EC 1.4.1.13). Catalysed by glutamate synthase (NADPH) large chain: DMR_46030; glutamate synthase (NADPH) small chain: DMR_30990, gltD (DMR_34330).
- L-Glutamate <=> L-Glutamyl 5-phosphate. ATP + L-Glutamate <=> ADP + L-Glutamyl 5-phosphate (R00239, EC 2.7.2.11). Catalysed by glutamate 5-kinase: proB (DMR_44200).
- L-Glutamate <=> N-Acetyl-L-glutamate. Acetyl-CoA + L-Glutamate <=> CoA + N-Acetyl-L-glutamate (R00259, EC 2.3.1.1). Catalysed by amino-acid N-acetyltransferase: DMR_21150; glutamate N-acetyltransferase / amino-acid N-acetyltransferase: argJ (DMR_39360).
- N-Acetyl-L-glutamate <=> N-Acetyl-L-glutamate 5-phosphate. ATP + N-Acetyl-L-glutamate <=> ADP + N-Acetyl-L-glutamate 5-phosphate (R02649, EC 2.7.2.8). Catalysed by acetylglutamate kinase: argB (DMR_38390).
- Heme <=> Heme O. Heme + H2O + trans,trans-Farnesyl diphosphate <=> Heme O + Diphosphate (R07411, EC 2.5.1.141). Catalysed by heme o synthase: cyoE (DMR_14910).
- 3-Phospho-D-glycerate <=> 3-Phospho-D-glyceroyl phosphate. ATP + 3-Phospho-D-glycerate <=> ADP + 3-Phospho-D-glyceroyl phosphate (R01512, EC 2.7.2.3). Catalysed by phosphoglycerate kinase: pgk (DMR_18310).
- L-Serine <=> Pyruvate. L-Serine <=> Pyruvate + Ammonia (R00220, EC 4.3.1.17, 4.3.1.19). Catalysed by L-serine dehydratase: DMR_15470; threonine dehydratase: DMR_05920.
- L-Serine <=> O-Phospho-L-serine. O-Phospho-L-serine + H2O <=> L-Serine + Orthophosphate (R00582, EC 3.1.3.3). Catalysed by phosphoserine phosphatase: serB (DMR_33050).
- L-Cystathionine <=> L-Homocysteine. L-Cystathionine + H2O <=> L-Homocysteine + Ammonia + Pyruvate (R01286, EC 4.4.1.13). Catalysed by cysteine-S-conjugate beta-lyase: metC (DMR_37180).
- L-Homocysteine <=> L-Methionine. 5-Methyltetrahydrofolate + L-Homocysteine <=> Tetrahydrofolate + L-Methionine (R00946, EC 2.1.1.13). Catalysed by 5-methyltetrahydrofolate--homocysteine methyltransferase: metH (DMR_21130).
- 2-(2'-Methylthio)ethylmalic acid <=> 3-(2'-Methylthio)ethylmalic acid (R08620, EC 4.2.1.170). Catalysed by 3-isopropylmalate/(R)-2-methylmalate dehydratase large subunit: leuC.
- 2-Oxo-5-methylthiopentanoic acid <=> Homomethionine. 2-Oxo-5-methylthiopentanoic acid + L-Amino acid <=> Homomethionine + 2-Oxo acid (R08622, EC 2.6.1.-). Catalysed by branched-chain amino acid aminotransferase: DMR_16060, ilvE.
- D-Glycerate <=> 2-Phospho-D-glycerate. D-Glycerate + ATP <=> 2-Phospho-D-glycerate + ADP (R08572, EC 2.7.1.165). Catalysed by glycerate 2-kinase: ttuD (DMR_28270).
- 2-Phospho-D-glycerate <=> Phosphoenolpyruvate. 2-Phospho-D-glycerate <=> Phosphoenolpyruvate + H2O (R00658, EC 4.2.1.11). Catalysed by enolase 1/2/3: eno (DMR_11660).
- 2-Phospho-D-glycerate <=> 3-Phospho-D-glycerate (R01518, EC 5.4.2.11, 5.4.2.12). Catalysed by 2,3-bisphosphoglycerate-dependent phosphoglycerate mutase: gpmA (DMR_31320); 2,3-bisphosphoglycerate-independent phosphoglycerate mutase: gpmI (DMR_25420); 2,3-bisphosphoglycerate-independent phosphoglycerate mutase: DMR_28980.
- Ammonia <=> L-Glutamine. L-Glutamine + H2O <=> L-Glutamate + Ammonia (R00256, EC 3.5.1.2, 6.3.5.5). Catalysed by carbamoyl-phosphate synthase large subunit: carB; carbamoyl-phosphate synthase small subunit: carA; phosphoribosylformylglycinamidine synthase subunit PurQ / glutaminase: purQ (DMR_25900).
- L-Proline <=> (S)-1-Pyrroline-5-carboxylate. L-Proline + NAD+ <=> (S)-1-Pyrroline-5-carboxylate + NADH + H+ (R01248, EC 1.5.1.2). Catalysed by pyrroline-5-carboxylate reductase: proC (DMR_17060).
- L-Proline <=> (S)-1-Pyrroline-5-carboxylate. L-Proline + NADP+ <=> (S)-1-Pyrroline-5-carboxylate + NADPH + H+ (R01251, EC 1.5.1.2). Catalysed by pyrroline-5-carboxylate reductase: proC.
- L-Proline <=> (S)-1-Pyrroline-5-carboxylate. L-Proline + Quinone <=> (S)-1-Pyrroline-5-carboxylate + Hydroquinone (R01253, EC 1.5.5.2). Catalysed by RHH-type transcriptional regulator, proline utilization regulon repressor / proline dehydrogenase / delta 1-pyrroline-5-carboxylate dehydrogenase: putA (DMR_43710).
- ATP + Glycerol <=> ADP + sn-Glycerol 3-phosphate (R00847, EC 2.7.1.30). Catalysed by glycerol kinase: glpK (DMR_27730).
- CDP-diacylglycerol <=> Phosphatidylserine. CDP-diacylglycerol + L-Serine <=> CMP + Phosphatidylserine (R01800, EC 2.7.8.8). Catalysed by CDP-diacylglycerol---serine O-phosphatidyltransferase: pssA (DMR_15970).
- Phosphatidylserine <=> Phosphatidylethanolamine. Phosphatidylserine <=> Phosphatidylethanolamine + CO2 (R02055, EC 4.1.1.65). Catalysed by phosphatidylserine decarboxylase: psd (DMR_15960).
- Phosphatidate <=> CDP-diacylglycerol. CTP + Phosphatidate <=> Diphosphate + CDP-diacylglycerol (R01799, EC 2.7.7.41). Catalysed by phosphatidate cytidylyltransferase: cdsA (DMR_03880).
- Phosphatidate <=> 1-Acyl-sn-glycerol 3-phosphate. Phosphatidate + CoA <=> 1-Acyl-sn-glycerol 3-phosphate + Acyl-CoA (R02241, EC 2.3.1.51). Catalysed by 1-acyl-sn-glycerol-3-phosphate acyltransferase: DMR_37970.
- ADP <=> ATP. ATP + NDP <=> ADP + Nucleoside triphosphate (R00331, EC 2.7.4.6). Catalysed by nucleoside-diphosphate kinase: ndk (DMR_17070).
- L-Glutamate 5-semialdehyde <=> L-Glutamyl 5-phosphate. L-Glutamate 5-semialdehyde + Orthophosphate + NADP+ <=> L-Glutamyl 5-phosphate + NADPH + H+ (R03313, EC 1.2.1.41). Catalysed by glutamate-5-semialdehyde dehydrogenase: proA (DMR_22550).
- N-Acetyl-L-glutamate 5-semialdehyde <=> N-Acetyl-L-glutamate 5-phosphate. N-Acetyl-L-glutamate 5-semialdehyde + Orthophosphate + NADP+ <=> N-Acetyl-L-glutamate 5-phosphate + NADPH + H+ (R03443, EC 1.2.1.38). Catalysed by N-acetyl-gamma-glutamyl-phosphate reductase: argC (DMR_05160).
- S-Adenosylmethioninamine + Putrescine <=> Spermidine. S-Adenosylmethioninamine + Putrescine <=> 5'-Methylthioadenosine + Spermidine (R01920, EC 2.5.1.16). Catalysed by spermidine synthase: DMR_23340.
- sn-Glycerol 3-phosphate <=> Glycerone phosphate. sn-Glycerol 3-phosphate + NAD+ <=> Glycerone phosphate + NADH + H+ (R00842, EC 1.1.1.94). Catalysed by glycerol-3-phosphate dehydrogenase (NAD(P)+): gpsA (DMR_11830).
- sn-Glycerol 3-phosphate <=> Glycerone phosphate. sn-Glycerol 3-phosphate + NADP+ <=> Glycerone phosphate + NADPH + H+ (R00844, EC 1.1.1.94). Catalysed by glycerol-3-phosphate dehydrogenase (NAD(P)+): gpsA.
- sn-Glycerol 3-phosphate <=> Glycerone phosphate. sn-Glycerol 3-phosphate + FAD <=> Glycerone phosphate + FADH2 (R00848, EC 1.1.5.3). Catalysed by glycerol-3-phosphate dehydrogenase: glpD (DMR_27710).
- sn-Glycerol 3-phosphate <=> 1-Acyl-sn-glycerol 3-phosphate. Acyl phosphate + sn-Glycerol 3-phosphate <=> 1-Acyl-sn-glycerol 3-phosphate + Orthophosphate (R12241, EC 2.3.1.275). Catalysed by acyl phosphate:glycerol-3-phosphate acyltransferase: DMR_03290.
- D-Ribulose 5-phosphate <=> D-Xylulose 5-phosphate (R01529, EC 5.1.3.1). Catalysed by ribulose-phosphate 3-epimerase: rpe (DMR_38890).
- 2-Polyprenyl-6-methoxy-1,4-benzoquinone <=> 2-Polyprenyl-3-methyl-6-methoxy-1,4-benzoquinone. 2-Polyprenyl-6-methoxy-1,4-benzoquinone + S-Adenosyl-L-methionine <=> 2-Polyprenyl-3-methyl-6-methoxy-1,4-benzoquinone + S-Adenosyl-L-homocysteine (R08774). Catalysed by demethylmenaquinone methyltransferase / 2-methoxy-6-polyprenyl-1,4-benzoquinol methylase: ubiE.
- D-Fructose 6-phosphate <=> D-Fructose 1,6-bisphosphate. ATP + D-Fructose 6-phosphate <=> ADP + D-Fructose 1,6-bisphosphate (R00756, EC 2.7.1.11). Catalysed by 6-phosphofructokinase 1: DMR_35530, DMR_38050.
- D-Fructose 1,6-bisphosphate <=> Glycerone phosphate + D-Glyceraldehyde 3-phosphate (R01068, EC 4.1.2.13). Catalysed by fructose-bisphosphate aldolase, class II: DMR_45520; fructose-bisphosphate aldolase, class I: DMR_06140, fbaB (DMR_42330); fructose-bisphosphate aldolase / 2-amino-3,7-dideoxy-D-threo-hept-6-ulosonate synthase: DMR_05370, DMR_19010.
- D-Glyceraldehyde 3-phosphate <=> Glycerone phosphate (R01015, EC 5.3.1.1). Catalysed by triosephosphate isomerase (TIM): tpiA (DMR_18320).
- D-Glyceraldehyde 3-phosphate <=> 3-Phospho-D-glyceroyl phosphate. D-Glyceraldehyde 3-phosphate + Orthophosphate + NAD+ <=> 3-Phospho-D-glyceroyl phosphate + NADH + H+ (R01061, EC 1.2.1.12). Catalysed by glyceraldehyde 3-phosphate dehydrogenase (phosphorylating): gap (DMR_19210), gap (DMR_28790).
- D-Glyceraldehyde 3-phosphate + D-Fructose 6-phosphate <=> D-Erythrose 4-phosphate + D-Xylulose 5-phosphate. D-Fructose 6-phosphate + D-Glyceraldehyde 3-phosphate <=> D-Erythrose 4-phosphate + D-Xylulose 5-phosphate (R01067, EC 2.2.1.1). Catalysed by transketolase: tkt (DMR_21080).
- D-Glyceraldehyde 3-phosphate + Sedoheptulose 7-phosphate <=> D-Xylulose 5-phosphate + D-Ribose 5-phosphate. Sedoheptulose 7-phosphate + D-Glyceraldehyde 3-phosphate <=> D-Ribose 5-phosphate + D-Xylulose 5-phosphate (R01641, EC 2.2.1.1). Catalysed by transketolase: tkt.
- D-Ribose 5-phosphate <=> 5-Phospho-alpha-D-ribose 1-diphosphate. ATP + D-Ribose 5-phosphate <=> AMP + 5-Phospho-alpha-D-ribose 1-diphosphate (R01049, EC 2.7.6.1). Catalysed by ribose-phosphate pyrophosphokinase: prs (DMR_29430).
- D-Ribose 5-phosphate <=> D-Ribulose 5-phosphate (R01056, EC 5.3.1.6). Catalysed by ribose 5-phosphate isomerase A: rpiA (DMR_44990); ribose 5-phosphate isomerase B: rpiB (DMR_21090).
- D-Glyceraldehyde 3-phosphate + Sedoheptulose 7-phosphate <=> D-Erythrose 4-phosphate + D-Fructose 6-phosphate. Sedoheptulose 7-phosphate + D-Glyceraldehyde 3-phosphate <=> D-Erythrose 4-phosphate + D-Fructose 6-phosphate (R08575, EC 2.2.1.2). Catalysed by transaldolase: DMR_44980.
- D-Fructose 6-phosphate <=> D-Fructose 1,6-bisphosphate. D-Fructose 1,6-bisphosphate + H2O <=> D-Fructose 6-phosphate + Orthophosphate (R00762, EC 3.1.3.11). Catalysed by fructose-1,6-bisphosphatase II: glpX (DMR_21070); fructose-1,6-bisphosphatase I: fbp (DMR_21630).
- L-Aspartate 4-semialdehyde + 6-Deoxy-5-ketofructose 1-phosphate <=> 2-Amino-3,7-dideoxy-D-threo-hept-6-ulosonic acid. L-Aspartate 4-semialdehyde + 6-Deoxy-5-ketofructose 1-phosphate <=> 2-Amino-3,7-dideoxy-D-threo-hept-6-ulosonic acid + Hydroxypyruvaldehyde phosphate (R08568, EC 2.2.1.10). Catalysed by fructose-bisphosphate aldolase / 2-amino-3,7-dideoxy-D-threo-hept-6-ulosonate synthase: DMR_05370, DMR_19010.
- 2-Amino-3,7-dideoxy-D-threo-hept-6-ulosonic acid <=> 3-Dehydroquinate. 2-Amino-3,7-dideoxy-D-threo-hept-6-ulosonic acid + H2O + NAD+ <=> 3-Dehydroquinate + Ammonia + NADH + H+ (R08569, EC 1.4.1.24). Catalysed by 3-dehydroquinate synthase II: DMR_05360.
- L-2-Aminoadipate <=> 2-Oxoadipate. L-2-Aminoadipate + 2-Oxoglutarate <=> 2-Oxoadipate + L-Glutamate (R01939, EC 2.6.1.39). Catalysed by 2-aminoadipate transaminase: DMR_38090.
- 2-Oxoadipate <=> Glutaryl-CoA. 2-Oxoadipate + CoA + NAD+ <=> Glutaryl-CoA + CO2 + NADH + H+ (R01933, EC 1.2.1.-). Catalysed by dihydrolipoyl dehydrogenase: DMR_31800.
- Indole <=> L-Tryptophan. L-Serine + Indole <=> L-Tryptophan + H2O (R00674, EC 4.2.1.20). Catalysed by tryptophan synthase alpha chain: trpA; tryptophan synthase beta chain: trpB; tryptophan synthase beta chain: trpB.
- L-Arginine <=> Agmatine. L-Arginine <=> Agmatine + CO2 (R00566, EC 4.1.1.19). Catalysed by arginine decarboxylase: pdaD (DMR_23320).
- Agmatine <=> N-Carbamoylputrescine. Agmatine + H2O <=> N-Carbamoylputrescine + Ammonia (R01416, EC 3.5.3.12). Catalysed by agmatine deiminase: aguA (DMR_00540).
- Prephenate <=> 3-(4-Hydroxyphenyl)pyruvate. Prephenate + NAD+ <=> 3-(4-Hydroxyphenyl)pyruvate + CO2 + NADH + H+ (R01728, EC 1.3.1.12). Catalysed by prephenate dehydrogenase: tyrA (DMR_05330).
- Isocitrate <=> Oxalosuccinate. Isocitrate + NADP+ <=> Oxalosuccinate + NADPH + H+ (R01899, EC 1.1.1.42). Catalysed by isocitrate dehydrogenase: icd (DMR_28220).
- Oxalosuccinate <=> 2-Oxoglutarate. Oxalosuccinate <=> 2-Oxoglutarate + CO2 (R00268, EC 1.1.1.42). Catalysed by isocitrate dehydrogenase: icd.
- (S)-Malate <=> Fumarate. (S)-Malate <=> Fumarate + H2O (R01082, EC 4.2.1.2). Catalysed by fumarate hydratase subunit alpha: ttdA (DMR_05730), ttdA (DMR_34300); fumarate hydratase subunit beta: ttdB (DMR_05740), ttdB (DMR_34310); fumarate hydratase, class II: fumC (DMR_17240).
- D-Glucose 1-phosphate <=> alpha-D-Glucose 6-phosphate (R00959, EC 5.4.2.2). Catalysed by phosphoglucomutase: pgm (DMR_25390); phosphomannomutase / phosphoglucomutase: DMR_27100.
- alpha-D-Glucose 6-phosphate <=> beta-D-Glucose 6-phosphate (R02739, EC 5.3.1.9). Catalysed by glucose-6-phosphate isomerase: pgi (DMR_22840).
- beta-D-Glucose 6-phosphate <=> D-Glucono-1,5-lactone 6-phosphate. beta-D-Glucose 6-phosphate + NADP+ <=> D-Glucono-1,5-lactone 6-phosphate + NADPH + H+ (R02736, EC 1.1.1.363, 1.1.1.49). Catalysed by glucose-6-phosphate 1-dehydrogenase: zwf (DMR_05550).
- D-Glucono-1,5-lactone 6-phosphate <=> 6-Phospho-D-gluconate. D-Glucono-1,5-lactone 6-phosphate + H2O <=> 6-Phospho-D-gluconate (R02035, EC 3.1.1.31). Catalysed by 6-phosphogluconolactonase: pgl (DMR_05540).
- 6-Phospho-D-gluconate <=> D-Ribulose 5-phosphate. 6-Phospho-D-gluconate + NADP+ <=> D-Ribulose 5-phosphate + CO2 + NADPH + H+ (R01528, EC 1.1.1.44). Catalysed by 6-phosphogluconate dehydrogenase: gnd (DMR_05560).
- 6-Phospho-D-gluconate <=> D-Ribulose 5-phosphate. 6-Phospho-D-gluconate + NAD+ <=> D-Ribulose 5-phosphate + CO2 + NADH + H+ (R10221, EC 1.1.1.343). Catalysed by 6-phosphogluconate dehydrogenase: gnd.
- beta-D-Glucose 6-phosphate <=> D-Glucono-1,5-lactone 6-phosphate. beta-D-Glucose 6-phosphate + NAD+ <=> D-Glucono-1,5-lactone 6-phosphate + NADH + H+ (R10907, EC 1.1.1.363). Catalysed by glucose-6-phosphate 1-dehydrogenase: zwf.
- alpha-D-Glucose 6-phosphate <=> beta-D-Fructose 6-phosphate (R02740, EC 5.3.1.9). Catalysed by glucose-6-phosphate isomerase: pgi.
- alpha-D-Glucose 6-phosphate <=> D-Fructose 6-phosphate (R13199, EC 5.3.1.9). Catalysed by glucose-6-phosphate isomerase: pgi.
- D-Glucose 1-phosphate <=> D-Glucose 6-phosphate (R08639, EC 5.4.2.2). Catalysed by phosphoglucomutase: pgm; phosphomannomutase / phosphoglucomutase: DMR_27100.
- D-Glucose 6-phosphate <=> D-Glucose. ATP + D-Glucose <=> ADP + D-Glucose 6-phosphate (R00299, EC 2.7.1.2). Catalysed by glucokinase: DMR_11000.
- D-Glucose 6-phosphate <=> D-Fructose 6-phosphate (R00771, EC 5.3.1.9). Catalysed by glucose-6-phosphate isomerase: pgi.
- 1D-myo-Inositol 3-phosphate <=> myo-Inositol. 1D-myo-Inositol 3-phosphate + H2O <=> myo-Inositol + Orthophosphate (R01187, EC 3.1.3.25). Catalysed by myo-inositol-1(or 4)-monophosphatase: suhB (DMR_18280).
- Starch <=> D-Glucose 1-phosphate. Starch + Orthophosphate <=> Amylose + D-Glucose 1-phosphate (R02111, EC 2.4.1.1). Catalysed by glycogen phosphorylase: glgP (DMR_00430), glgP (DMR_04400), DMR_45660; 4-alpha-glucanotransferase: malQ (DMR_43140).
- L-Homoserine <=> O-Succinyl-L-homoserine. Succinyl-CoA + L-Homoserine <=> CoA + O-Succinyl-L-homoserine (R01777, EC 2.3.1.46). Catalysed by homoserine O-acetyltransferase/O-succinyltransferase: metX (DMR_15680).
- O-Succinyl-L-homoserine <=> Succinate + L-Cystathionine. O-Succinyl-L-homoserine + L-Cysteine <=> L-Cystathionine + Succinate (R03260, EC 2.5.1.48). Catalysed by cystathionine gamma-synthase: metC (DMR_37170).
- Succinate <=> Succinyl-CoA. ATP + Succinate + CoA <=> ADP + Orthophosphate + Succinyl-CoA (R00405, EC 6.2.1.5). Catalysed by succinyl-CoA synthetase alpha subunit: sucC_sucD (DMR_18800).
- Succinate <=> Fumarate. Quinone + Succinate <=> Hydroquinone + Fumarate (R02164, EC 1.3.5.1). Catalysed by succinate dehydrogenase flavoprotein subunit: frdA (DMR_05770), frdA (DMR_34280); succinate dehydrogenase iron-sulfur subunit: frdB (DMR_05780), frdB (DMR_34290); succinate dehydrogenase subunit C: frdC (DMR_05760), frdC (DMR_34270).
- L-Threonine <=> 2-Oxobutanoate. L-Threonine <=> 2-Oxobutanoate + Ammonia (R00996, EC 4.3.1.19). Catalysed by threonine dehydratase: DMR_05920.
- Aminofructose 6-phosphate <=> Iminoerythrose 4-phosphate. Aminofructose 6-phosphate + D-Ribose 5-phosphate <=> Iminoerythrose 4-phosphate + Sedoheptulose 7-phosphate (R06590, EC 2.2.1.1). Catalysed by transketolase: tkt.
- AMP <=> ADP. ATP + AMP <=> 2 ADP (R00127, EC 2.7.4.3). Catalysed by adenylate kinase: adk (DMR_16390).
- IMP <=> 1-(5'-Phosphoribosyl)-5-formamido-4-imidazolecarboxamide. IMP + H2O <=> 1-(5'-Phosphoribosyl)-5-formamido-4-imidazolecarboxamide (R01127, EC 3.5.4.10). Catalysed by phosphoribosylaminoimidazolecarboxamide formyltransferase / IMP cyclohydrolase: purH (DMR_03270).
- IMP <=> Xanthosine 5'-phosphate. IMP + NAD+ + H2O <=> Xanthosine 5'-phosphate + NADH + H+ (R01130, EC 1.1.1.205). Catalysed by IMP dehydrogenase: guaB (DMR_22400).
- Xanthosine 5'-phosphate <=> Xanthine. Xanthosine 5'-phosphate + Diphosphate <=> Xanthine + 5-Phospho-alpha-D-ribose 1-diphosphate (R02142, EC 2.4.2.8). Catalysed by hypoxanthine phosphoribosyltransferase: hpt (DMR_21160).
- Xanthosine 5'-phosphate <=> Xanthosine. Xanthosine 5'-phosphate + H2O <=> Xanthosine + Orthophosphate (R02719, EC 3.1.3.5). Catalysed by 5'/3'-nucleotidase: surE (DMR_39830); 5'-nucleotidase / UDP-sugar diphosphatase: DMR_43690.
- Xanthosine <=> Xanthine. Xanthosine + Orthophosphate <=> Xanthine + alpha-D-Ribose 1-phosphate (R02297, EC 2.4.2.1). Catalysed by purine-nucleoside phosphorylase: punA (DMR_12660).
- L-Asparagine <=> L-Aspartate. L-Asparagine + H2O <=> L-Aspartate + Ammonia (R00485, EC 3.5.1.1). Catalysed by L-asparaginase: DMR_05910.
- Sulfate <=> Adenylyl sulfate. ATP + Sulfate <=> Diphosphate + Adenylyl sulfate (R00529, EC 2.7.7.4). Catalysed by sulfate adenylyltransferase: DMR_02810, DMR_39470.
- L-Asparagine <=> L-Aspartate. ATP + L-Aspartate + L-Glutamine + H2O <=> AMP + Diphosphate + L-Asparagine + L-Glutamate (R00578, EC 6.3.5.4). Catalysed by asparagine synthase (glutamine-hydrolysing): DMR_00560, DMR_42760, DMR_42790.
- Ethanol <=> Acetaldehyde. Ethanol + NAD+ <=> Acetaldehyde + NADH + H+ (R00754, EC 1.1.1.1). Catalysed by alcohol dehydrogenase: DMR_02380; alcohol dehydrogenase: DMR_01890, DMR_16700.
- 5-Phosphoribosylamine <=> 5-Phospho-alpha-D-ribose 1-diphosphate. 5-Phosphoribosylamine + Diphosphate + L-Glutamate <=> L-Glutamine + 5-Phospho-alpha-D-ribose 1-diphosphate + H2O (R01072, EC 2.4.2.14). Catalysed by amidophosphoribosyltransferase: purF (DMR_22150).
- L-Leucine <=> 4-Methyl-2-oxopentanoate. L-Leucine + 2-Oxoglutarate <=> 4-Methyl-2-oxopentanoate + L-Glutamate (R01090, EC 2.6.1.42). Catalysed by branched-chain amino acid aminotransferase: DMR_16060, ilvE.
- beta-D-Glucose <=> beta-D-Glucose 6-phosphate. ATP + beta-D-Glucose <=> ADP + beta-D-Glucose 6-phosphate (R01600, EC 2.7.1.2). Catalysed by glucokinase: DMR_11000.
- Apo-[acyl-carrier protein] <=> Acyl-carrier protein. CoA + Apo-[acyl-carrier protein] <=> Adenosine 3',5'-bisphosphate + Acyl-carrier protein (R01625, EC 2.7.8.7). Catalysed by holo-[acyl-carrier protein] synthase: acpS (DMR_27550).
- alpha-D-Glucose <=> alpha-D-Glucose 6-phosphate. ATP + alpha-D-Glucose <=> ADP + alpha-D-Glucose 6-phosphate (R01786, EC 2.7.1.2). Catalysed by glucokinase: DMR_11000.
- N-Acetylornithine <=> N-Acetyl-L-glutamate 5-semialdehyde. N-Acetylornithine + 2-Oxoglutarate <=> N-Acetyl-L-glutamate 5-semialdehyde + L-Glutamate (R02283, EC 2.6.1.11). Catalysed by acetylornithine/N-succinyldiaminopimelate aminotransferase: argD (DMR_45620).
- (S)-2-Methylbutanoyl-CoA <=> 2-Methylbut-2-enoyl-CoA. (S)-2-Methylbutanoyl-CoA + Acceptor <=> 2-Methylbut-2-enoyl-CoA + Reduced acceptor (R03172, EC 1.3.8.5). Catalysed by short-chain 2-methylacyl-CoA dehydrogenase: DMR_42700.
- 5-Phosphoribosylamine <=> 5'-Phosphoribosylglycinamide. ATP + 5-Phosphoribosylamine + Glycine <=> ADP + Orthophosphate + 5'-Phosphoribosylglycinamide (R04144, EC 6.3.4.13). Catalysed by phosphoribosylamine---glycine ligase: purD (DMR_16750).
- 5'-Phosphoribosylglycinamide <=> 5'-Phosphoribosyl-N-formylglycinamide. 10-Formyltetrahydrofolate + 5'-Phosphoribosylglycinamide <=> Tetrahydrofolate + 5'-Phosphoribosyl-N-formylglycinamide (R04325, EC 2.1.2.2). Catalysed by phosphoribosylglycinamide formyltransferase 1: purN (DMR_44060).
- 5'-Phosphoribosyl-N-formylglycinamide <=> 2-(Formamido)-N1-(5'-phosphoribosyl)acetamidine. ATP + 5'-Phosphoribosyl-N-formylglycinamide + L-Glutamine + H2O <=> ADP + Orthophosphate + 2-(Formamido)-N1-(5'-phosphoribosyl)acetamidine + L-Glutamate (R04463, EC 6.3.5.3). Catalysed by phosphoribosylformylglycinamidine synthase subunit PurQ / glutaminase: purQ; phosphoribosylformylglycinamidine synthase subunit PurSL: purL (DMR_35830).
- 2-(Formamido)-N1-(5'-phosphoribosyl)acetamidine <=> Aminoimidazole ribotide. ATP + 2-(Formamido)-N1-(5'-phosphoribosyl)acetamidine <=> ADP + Orthophosphate + Aminoimidazole ribotide (R04208, EC 6.3.3.1). Catalysed by phosphoribosylformylglycinamidine cyclo-ligase: purM (DMR_15320).
- 5-Carboxyamino-1-(5-phospho-D-ribosyl)imidazole <=> 1-(5-Phospho-D-ribosyl)-5-amino-4-imidazolecarboxylate (R07405, EC 5.4.99.18). Catalysed by 5-(carboxyamino)imidazole ribonucleotide mutase: purE (DMR_16740).
- 1-(5-Phospho-D-ribosyl)-5-amino-4-imidazolecarboxylate <=> 1-(5'-Phosphoribosyl)-5-amino-4-(N-succinocarboxamide)-imidazole. ATP + 1-(5-Phospho-D-ribosyl)-5-amino-4-imidazolecarboxylate + L-Aspartate <=> ADP + Orthophosphate + 1-(5'-Phosphoribosyl)-5-amino-4-(N-succinocarboxamide)-imidazole (R04591, EC 6.3.2.6). Catalysed by phosphoribosylaminoimidazole-succinocarboxamide synthase: purC (DMR_22050).
- 1-(5'-Phosphoribosyl)-5-amino-4-(N-succinocarboxamide)-imidazole <=> 1-(5'-Phosphoribosyl)-5-amino-4-imidazolecarboxamide. 1-(5'-Phosphoribosyl)-5-amino-4-(N-succinocarboxamide)-imidazole <=> Fumarate + 1-(5'-Phosphoribosyl)-5-amino-4-imidazolecarboxamide (R04559, EC 4.3.2.2). Catalysed by adenylosuccinate lyase: purB (DMR_46260).
- 1-(5'-Phosphoribosyl)-5-amino-4-imidazolecarboxamide <=> 1-(5'-Phosphoribosyl)-5-formamido-4-imidazolecarboxamide. 10-Formyltetrahydrofolate + 1-(5'-Phosphoribosyl)-5-amino-4-imidazolecarboxamide <=> Tetrahydrofolate + 1-(5'-Phosphoribosyl)-5-formamido-4-imidazolecarboxamide (R04560, EC 2.1.2.3). Catalysed by phosphoribosylaminoimidazolecarboxamide formyltransferase / IMP cyclohydrolase: purH.
- 5'-Phosphoribosylglycinamide <=> 5'-Phosphoribosyl-N-formylglycinamide. Formate + ATP + 5'-Phosphoribosylglycinamide <=> ADP + Orthophosphate + 5'-Phosphoribosyl-N-formylglycinamide (R06974, EC 6.3.1.21). Catalysed by phosphoribosylglycinamide formyltransferase 2: purT (DMR_37500).
- 2-Octaprenyl-6-methoxy-1,4-benzoquinone <=> 2-Octaprenyl-3-methyl-6-methoxy-1,4-benzoquinone. 2-Octaprenyl-6-methoxy-1,4-benzoquinone + S-Adenosyl-L-methionine <=> 2-Octaprenyl-3-methyl-6-methoxy-1,4-benzoquinone + S-Adenosyl-L-homocysteine (R04990). Catalysed by demethylmenaquinone methyltransferase / 2-methoxy-6-polyprenyl-1,4-benzoquinol methylase: ubiE.
- 2-Octaprenyl-3-methyl-5-hydroxy-6-methoxy-1,4-benzoquinone <=> Ubiquinone-8. 2-Octaprenyl-3-methyl-5-hydroxy-6-methoxy-1,4-benzoquinone + S-Adenosyl-L-methionine <=> Ubiquinone-8 + S-Adenosyl-L-homocysteine (R05614, EC 2.1.1.64). Catalysed by 2-polyprenyl-6-hydroxyphenyl methylase / 3-demethylubiquinone-9 3-methyltransferase: ubiG.
- UDP-glucose <=> D-Glucose 1-phosphate. UTP + D-Glucose 1-phosphate <=> Diphosphate + UDP-glucose (R00289, EC 2.7.7.9). Catalysed by UTP--glucose-1-phosphate uridylyltransferase: gtaB (DMR_25690).
- UDP-glucose <=> Amylose. UDP-glucose + Amylose <=> UDP + Amylose (R00292, EC 2.4.1.11). Catalysed by glycogen synthase: DMR_42770, DMR_44010.
- D-Fructose <=> D-Fructose 6-phosphate. ATP + D-Fructose <=> ADP + D-Fructose 6-phosphate (R00760, EC 2.7.1.4). Catalysed by fructokinase: scrK (DMR_43020).
- Enzyme N6-(dihydrolipoyl)lysine + NAD+ <=> Enzyme N6-(lipoyl)lysine + NADH + H+ (R07618, EC 1.8.1.4). Catalysed by dihydrolipoyl dehydrogenase: DMR_31800.

Other genes on the map
- plsX (DMR_39940): fatty acid/phospholipid synthesis protein plsX [K03621; EC 2.3.1.274]
- DMR_10980: putative hydrolase [K12251; EC 3.5.1.53]

Modules complete in this genome
- Lysine biosynthesis, DAP aminotransferase pathway, aspartate => lysine (M00527)
- Valine/isoleucine biosynthesis, pyruvate => valine / 2-oxobutanoate => isoleucine (M00019)
- Cysteine biosynthesis, serine => cysteine (M00021)
- Tryptophan biosynthesis, chorismate => tryptophan (M00023)
- C10-C20 isoprenoid biosynthesis, bacteria (M00364)
- C5 isoprenoid biosynthesis, non-mevalonate pathway (M00096)
- Leucine biosynthesis, 2-oxoisovalerate => 2-oxoisocaproate (M00432)
- Heme biosynthesis, archaea, siroheme => heme (M00847)
- dTDP-L-Rha biosynthesis, Glc-1P => dTDP-L-Rha (M00793)

Related pathways
- Glycolysis / Gluconeogenesis; Citrate cycle (TCA cycle); Pentose phosphate pathway; Ascorbate and aldarate metabolism; Ubiquinone and other terpenoid-quinone biosynthesis; Arginine biosynthesis; Purine metabolism; Alanine, aspartate and glutamate metabolism; Glycine, serine and threonine metabolism; Monobactam biosynthesis; Cysteine and methionine metabolism; Valine, leucine and isoleucine degradation; Valine, leucine and isoleucine biosynthesis; Lysine biosynthesis; Carbapenem biosynthesis; Histidine metabolism; Tryptophan metabolism; Phenylalanine, tyrosine and tryptophan biosynthesis; Novobiocin biosynthesis; Cyanoamino acid metabolism; Starch and sucrose metabolism; Streptomycin biosynthesis; Polyketide sugar unit biosynthesis; Acarbose and validamycin biosynthesis; Glycerophospholipid metabolism; Glyoxylate and dicarboxylate metabolism; Butanoate metabolism; Riboflavin metabolism; Pantothenate and CoA biosynthesis; Porphyrin metabolism; Terpenoid backbone biosynthesis; Biosynthesis of vancomycin group antibiotics
